pyruvate fermentation to (R)-acetoin II in an organism or community that the file does not name
Subsystem of GCA_900200035.1 (dienerlab/2026_strain_course), a genome-scale metabolic model of an organism or community that the file does not name. It holds 9 reactions and 10 genes.

- H+ + 2 Pyruvate => CO2 + ALCTT in the cytosol. pyruvate:pyruvate acetaldehydetransferase (decarboxylating) (EC 2.2.1.6), encoded by (FZTC01000003_1_12 or FZTC01000007_1_4 or FZTC01000014_1_234 or FZTC01000015_1_320 or FZTC01000015_1_840 or FZTC01000019_1_692) and FZTC01000014_1_235.
- H+ + ALCTT => CO2 + ACTN in the cytosol. 2-Acetolactate carboxy-lyase (EC 4.1.1.5), encoded by FZTC01000019_1_691.
- ALCTT + TPP <=> Pyruvate + 2-Hydroxyethyl-ThPP in the cytosol. 2-Acetolactate pyruvate-lyase (carboxylating) (EC 2.2.1.6), encoded by (FZTC01000003_1_12 or FZTC01000007_1_4 or FZTC01000014_1_234 or FZTC01000015_1_320 or FZTC01000015_1_840 or FZTC01000019_1_692) and FZTC01000014_1_235.
- H+ + Pyruvate + TPP => CO2 + 2-Hydroxyethyl-ThPP in the cytosol. pyruvate:thiamin diphosphate acetaldehydetransferase (decarboxylating) (EC 1.2.4.1), encoded by (FZTC01000003_1_12 or FZTC01000007_1_4 or FZTC01000014_1_234 or FZTC01000015_1_320 or FZTC01000015_1_840 or FZTC01000019_1_692) and (FZTC01000014_1_235 or FZTC01000019_1_315) and FZTC01000019_1_314.
- 2-Hydroxyethyl-ThPP + 2-Oxobutyrate <=> TPP + 2-Aceto-2-hydroxybutanoate in the cytosol. (S)-2-Aceto-2-hydroxybutanoate pyruvate-lyase (carboxylating) (EC 2.2.1.6), encoded by (FZTC01000003_1_12 or FZTC01000007_1_4 or FZTC01000014_1_234 or FZTC01000015_1_320 or FZTC01000015_1_840 or FZTC01000019_1_692) and FZTC01000014_1_235.
- TPP + (2S)-2-hydroxy-2-methyl-3-oxobutanoate <=> Pyruvate + 2-Hydroxyethyl-ThPP in the cytosol. (S)-2-Acetolactate pyruvate-lyase (carboxylating) (EC 2.2.1.6), encoded by (FZTC01000003_1_12 or FZTC01000007_1_4 or FZTC01000014_1_234 or FZTC01000015_1_320 or FZTC01000015_1_840 or FZTC01000019_1_692) and FZTC01000014_1_235.
- H+ + Pyruvate + 2-Oxobutyrate => CO2 + 2-Aceto-2-hydroxybutanoate in the cytosol. pyruvate:2-oxobutanoate acetaldehydetransferase (decarboxylating) (EC 2.2.1.6), encoded by (FZTC01000003_1_12 or FZTC01000007_1_4 or FZTC01000014_1_234 or FZTC01000015_1_320 or FZTC01000015_1_840 or FZTC01000019_1_692) and FZTC01000014_1_235.
- H+ + 2 Pyruvate => CO2 + (2S)-2-hydroxy-2-methyl-3-oxobutanoate in the cytosol. pyruvate:pyruvate acetaldehydetransferase (decarboxylating) (EC 2.2.1.6), encoded by (FZTC01000003_1_12 or FZTC01000007_1_4 or FZTC01000014_1_234 or FZTC01000015_1_320 or FZTC01000015_1_840 or FZTC01000019_1_692) and FZTC01000014_1_235.
- H+ + (2S)-2-hydroxy-2-methyl-3-oxobutanoate => CO2 + (-)-acetoin in the cytosol. (S)-2-Hydroxy-2-methyl-3-oxobutanoate carboxy-lyase (EC 4.1.1.5), encoded by FZTC01000019_1_691.